bin12.mdl (vicru93/Community-scale-metabolic-modelling-in-AD): Vitamin B6 metabolism
Organism: an organism or community that the file does not name
7 reactions and 8 genes.
The model file names no subsystems; reactions are grouped by the subsystem or pathway that their identifiers have in BiGG, VMH, KEGG or MetaCyc, so a group may be only a fragment of its pathway.

reaction | equation | compartment | EC | gene rule | PMID
rxn03951_c0: NAD-dependent threonine 4-phosphate dehydrogenase | NAD + 4-(Phosphonooxy)-threonine ⇌ NADH + H+ + 2-Amino-3-oxo-4-phosphonooxybutyrate | cytosol | 1.1.1.262 | g_CALWZE01_s_.CDS.2389_mRNA and g_CALWZE01_s_.CDS.2389 | -
rxn00124_c0: ATP:pyridoxal 5'-phosphotransferase | ATP + Pyridoxal → ADP + Pyridoxal phosphate + H+ | cytosol | 2.7.1.35 | g_CALWZE01_s_.CDS.1502 and g_CALWZE01_s_.CDS.1502_mRNA | -
rxn03446_c0: O-Phospho-4-hydroxy-L-threonine phospho-lyase (adding water) | H2O + 4-(Phosphonooxy)-threonine → Phosphate + 4-Hydroxy-L-threonine | cytosol | 4.2.3.1 | g_CALWZE01_s_.CDS.1833 and g_CALWZE01_s_.CDS.1833_mRNA | -
rxn01396_c0: ATP:pyridoxine 5'-phosphotransferase | ATP + Pyridoxol → ADP + H+ + Pyridoxine phosphate | cytosol | 2.7.1.-, 2.7.1.35 | g_CALWZE01_s_.CDS.1502 and g_CALWZE01_s_.CDS.1502_mRNA | -
rxn01807_c0: ATP:pyridoxal 5'-phosphotransferase | ATP + PM → ADP + H+ + Pyridoxamine phosphate | cytosol | 2.7.1.35 | g_CALWZE01_s_.CDS.1502 and g_CALWZE01_s_.CDS.1502_mRNA | -
rxn03445_c0: O-Phospho-4-hydroxy-L-threonine:2-oxoglutarate aminotransferase | 2-Oxoglutarate + 4-(Phosphonooxy)-threonine ⇌ L-Glutamate + 2-Oxo-3-hydroxy-4-phosphobutanoate | cytosol | 2.6.1.52 | g_CALWZE01_s_.CDS.1915 and g_CALWZE01_s_.CDS.1915_mRNA | -
rxn05144_c0: Pyridoxal 5-phosphate synthase | L-Glutamine + Glyceraldehyde3-phosphate + D-Ribulose5-phosphate → 3 H2O + Phosphate + Pyridoxal phosphate + L-Glutamate + H+ | cytosol | - | - | -

Genes: g_CALWZE01_s_.CDS.2389_mRNA, g_CALWZE01_s_.CDS.2389, g_CALWZE01_s_.CDS.1502, g_CALWZE01_s_.CDS.1502_mRNA, g_CALWZE01_s_.CDS.1833, g_CALWZE01_s_.CDS.1833_mRNA, g_CALWZE01_s_.CDS.1915, g_CALWZE01_s_.CDS.1915_mRNA